# Cardiolipin Biosynthesis CL(10:0/15:1(11Z)/20:1(13Z)/25:1(11Z)) (PW005006)

Organism: Saccharomyces cerevisiae S288C
Source: YMDB

## Proteins
Probable 1-acyl-sn-glycerol-3-phosphate acyltransferase (SLC1, YDL052C, P33333); Glycerol-3-phosphate O-acyltransferase 1 (GPT1, YBL011W, P32784); Glycerol-3-phosphate O-acyltransferase 2 (GPT2, YKR067W, P36148); Lysophospholipid acyltransferase (ALE1, YOR175C, Q08548); CDP-diacylglycerol--glycerol-3-phosphate 3-phosphatidyltransferase (PGS1, YCL004W, P25578); Phosphatidate cytidylyltransferase (CDS1, YBR029C, P38221); Cardiolipin synthase (CRD1, YDL142C, Q07560); Lipase 5 (TGL5, YOR081C, Q12043); Lipase 4 (TGL4, YKR089C, P36165); Phosphatidylglycerophosphatase GEP4, mitochondrial (GEP4, YHR100C, P38812); Taz1p (N1NWI7); Cld1p (N1P9W4); Mitochondrial distribution and morphology protein 35 (MDM35, YKL053C-A, O60200); Mitochondrial distribution and morphology protein 10 (MDM10, YAL010C, P18409); Maintenance of mitochondrial morphology protein 1 (MMM1, YLL006W, P41800); Mitochondrial distribution and morphology protein 34 (MDM34, YGL219C, P53083); Phosphatidate cytidylyltransferase, mitochondrial (TAM41, YGR046W, P53230); Protein UPS1, mitochondrial (UPS1, YLR193C, Q05776); Lysophosphatidic acid:oleoyl-CoA acyltransferase 1 (LOA1, YPR139C, Q06508); Mitochondrial distribution and morphology protein 12 (MDM12, YOL009C, Q92328)

## Metabolites
Coenzyme A; Glycerol 3-phosphate; Pyrophosphate; LPA(16:0/0:0); Cytidine triphosphate; Palmityl-CoA; Dihydroxyacetone phosphate; Cytidine monophosphate; NADPH; NADP; hexadec-2-enoyl-CoA; palmitoyl-CoA; hydron; water; phosphate; PA(16:0/16:1(9Z)); CL(10:0/15:1(11Z)/20:1(13Z)/25:1(11Z)); 1-MLCL(0:0/16:0/16:0/16:0); 2-MLCL(16:0/16:0/16:0/0:0); CDP-DG(10:0/15:1(11Z)); CDP-DG(20:1(13Z)/25:1(11Z)); PA(10:0/15:1(11Z)); PGP(16:0/16:0); PG(16:0/16:0); Glycerone phosphate

## Reactions of these enzymes among the pathway's metabolites
1. PA(10:0/15:1(11Z)) + Hydrogen Ion + Cytidine triphosphate => Pyrophosphate + CDP-DG(10:0/15:1(11Z)); enzyme: Phosphatidate cytidylyltransferase (CDS1), Phosphatidate cytidylyltransferase, mitochondrial (TAM41)
2. CDP-DG(10:0/15:1(11Z)) + Glycerol 3-phosphate => PGP(16:0/16:0) + Hydrogen Ion + Cytidine monophosphate; enzyme: CDP-diacylglycerol--glycerol-3-phosphate 3-phosphatidyltransferase (PGS1)
3. PGP(16:0/16:0) + water => phosphate + PG(16:0/16:0); enzyme: Phosphatidylglycerophosphatase GEP4, mitochondrial (GEP4)
4. PG(16:0/16:0) + CDP-DG(20:1(13Z)/25:1(11Z)) => Cytidine monophosphate + Hydrogen Ion + CL(10:0/15:1(11Z)/20:1(13Z)/25:1(11Z)); enzyme: Cardiolipin synthase (CRD1)
5. CL(10:0/15:1(11Z)/20:1(13Z)/25:1(11Z)) => 1-MLCL(0:0/16:0/16:0/16:0); enzyme: Cld1p (N1P9W4)
6. 2-MLCL(16:0/16:0/16:0/0:0) => CL(10:0/15:1(11Z)/20:1(13Z)/25:1(11Z)); enzyme: Taz1p (N1NWI7)